Pathway: Butanoate metabolism - Dolichospermum sp. DL01
KEGG pathway doc00650
Organism: Dolichospermum sp. DL01 (Prokaryotes > Bacteria > Cyanobacteriota > Dolichospermum)
Projected from a reference pathway through KEGG orthologs, so not all of it need apply to this organism.
Only part of this genome's gene assignments is listed here.
Class: Metabolism > Carbohydrate metabolism

Reactions
Pyruvate => (S)-2-Acetolactate. (S)-2-Acetolactate + CO2 <=> 2 Pyruvate (R00226, EC 2.2.1.6). Catalysed by acetolactate synthase I/II/III large subunit: ilvB (HEQ26_14150), HEQ26_16810; acetolactate synthase I/III small subunit: ilvN (HEQ26_16460).
Pyruvate => Acetyl-CoA. 2 Reduced ferredoxin + Acetyl-CoA + CO2 + 2 H+ <=> 2 Oxidized ferredoxin + Pyruvate + CoA (R01196, EC 1.2.7.1). Catalysed by pyruvate-ferredoxin/flavodoxin oxidoreductase: nifJ (HEQ26_01930), nifJ (HEQ26_17840).
